SRR22360833_bin.1 (ParkinsonLab/Chicken_microbiome): L-lysine biosynthesis VI
Organism: an organism or community that the file does not name
3 reactions and 2 genes.

reaction | equation | compartment | EC | gene rule | PMID
rxn00337_c0: ATP:L-aspartate 4-phosphotransferase | ATP + L-Aspartate <-> ADP + 4-Phospho-L-aspartate | cytosol | 2.7.2.4 | k141_7819_1506_196 | -
rxn02928_c0: 2,3,4,5-Tetrahydrodipicolinate:NAD+ oxidoreductase | H+ + NADH + (2S,4S)-4-Hydroxy-2,3,4,5-tetrahydrodipicolinate -> H2O + NAD + tetrahydrodipicolinate | cytosol | 1.17.1.8, 1.3.1.26 | k141_40222_459_1202 | -
rxn02929_c0: 2,3,4,5-Tetrahydrodipicolinate:NADP+ oxidoreductase | H+ + NADPH + (2S,4S)-4-Hydroxy-2,3,4,5-tetrahydrodipicolinate -> H2O + NADP + tetrahydrodipicolinate | cytosol | 1.17.1.8, 1.3.1.26 | k141_40222_459_1202 | -

Genes: k141_7819_1506_196, k141_40222_459_1202